AGORA2 Cutibacterium granulosum TM11: Histidine metabolism
Organism: Cutibacterium granulosum TM11
16 reactions and 19 genes.

reaction | equation | compartment | EC | gene rule | PMID
ATP phosphoribosyltransferase | ATP + 5-Phospho-alpha-D-ribose 1-diphosphate → Diphosphate + 1-(5-Phosphoribosyl)-ATP | cytosol | 2.4.2.17 | H640_RS08120 | -
phosphoribosyl-ATP pyrophosphatase | H2O + 1-(5-Phosphoribosyl)-ATP → H+ + Diphosphate + 1-(5-Phosphoribosyl)-AMP | cytosol | 3.6.1.31 | H640_RS08125 and H640_RS06210 | -
phosphoribosyl-AMP cyclohydrolase | H2O + 1-(5-Phosphoribosyl)-AMP → 1-(5-Phosphoribosyl)-5-[(5-phosphoribosylamino)methylideneamino]imidazole-4-carboxamide | cytosol | 3.5.4.19 | H640_RS08125 and H640_RS06210 | -
1-(5-phosphoribosyl)-5-[(5-phosphoribosylamino)methylideneamino)imidazole-4-carboxamide isomerase | 1-(5-Phosphoribosyl)-5-[(5-phosphoribosylamino)methylideneamino]imidazole-4-carboxamide ⇌ 5-[(5-phospho-1-deoxyribulos-1-ylamino)methylideneamino]-1-(5-phosphoribosyl)imidazole-4-carboxamide | cytosol | 5.3.1.16 | H640_RS06260 | -
Imidazole-glycerol-3-phosphate synthase | L-glutamine + 5-[(5-phospho-1-deoxyribulos-1-ylamino)methylideneamino]-1-(5-phosphoribosyl)imidazole-4-carboxamide → 5-Amino-1-(5-Phospho-D-ribosyl)imidazole-4-carboxamide + D-erythro-1-(Imidazol-4-yl)glycerol 3-phosphate + L-glutamate + H+ | cytosol | 2.4.2.- | H640_RS06250 and H640_RS08470 | -
imidazoleglycerol-phosphate dehydratase | D-erythro-1-(Imidazol-4-yl)glycerol 3-phosphate → H2O + 3-(Imidazol-4-yl)-2-oxopropyl phosphate | cytosol | 4.2.1.19 | H640_RS06245 | -
Histidinol-phosphate aminotransferase (EC 2.6.1.9) | 2-Oxoglutarate + L-Histidinol phosphate ⇌ L-glutamate + 3-(Imidazol-4-yl)-2-oxopropyl phosphate | cytosol | 2.6.1.9 | H640_RS02265 and H640_RS06240 | -
Nforglu[c] amidohydrolase | H2O + N-Formyl-L-glutamate ⇌ Formate + L-glutamate | cytosol | 3.5.1.68 | H640_RS01525 | -
histidinol-phosphatase | H2O + L-Histidinol phosphate → L-Histidinol + phosphate | cytosol | 3.1.3.15 | H640_RS05905 | -
L-histidinol:NAD+ oxidoreductase | L-Histidinol + NAD+ ⇌ H+ + L-Histidinal + NADH | cytosol | - | H640_RS06235 | -
L-histidinal:NAD+ oxidoreductase | H2O + L-Histidinal + NAD+ → 2 H+ + L-histidine + NADH | cytosol | - | H640_RS06235 | -
Histidase | L-histidine → Ammonium + Urocanate | cytosol | 4.3.1.3 | H640_RS01540 or H640_RS03365 | -
Urocanase | H2O + Urocanate → 4-Imidazolone-5-propanoate | cytosol | 4.2.1.49 | H640_RS03405 or H640_RS01500 | -
Imidazolonepropionase | 4-Imidazolone-5-propanoate + H2O → N-Formimidoyl-L-glutamate + H+ | cytosol | 3.5.2.7 | H640_RS01535 | -
N-Formimino-L-glutamate iminohydrolase | N-Formimidoyl-L-glutamate + H2O + H+ ⇌ N-Formyl-L-glutamate + Ammonium | cytosol | 3.5.3.8 | H640_RS01530 | -
Imidazole Acetaldeyde Dehydrogenase | H2O + imidazole-4-acetaldehyde + NAD+ → 2 H+ + imidazol-4-ylacetate + NADH | cytosol | 1.2.1.3 | H640_RS07790 | -

Genes: H640_RS08120, H640_RS01540, H640_RS03365, H640_RS06235, H640_RS05905, H640_RS02265, H640_RS06240, H640_RS06250, H640_RS08470, H640_RS06245, H640_RS07790, H640_RS01535, H640_RS01530, H640_RS01525, H640_RS08125, H640_RS06210, H640_RS06260, H640_RS03405, H640_RS01500